Pathway: 2-Oxocarboxylic acid metabolism - Paenarthrobacter nicotinovorans
KEGG pathway pnv01210
Organism: Paenarthrobacter nicotinovorans (Prokaryotes > Bacteria > Actinomycetota > Paenarthrobacter)
Projected from a reference pathway through KEGG orthologs, so not all of it need apply to this organism.
Only part of this genome's gene assignments is listed here.
Class: Pathway map

2-Oxocarboxylic acids, also called 2-oxo acids and alpha-keto acids, are the most elementary set of metabolites that includes pyruvate (2-oxopropanoate), 2-oxobutanoate, oxaloacetate (2-oxosuccinate) and 2-oxoglutarate. This diagram illustrates the architecture of chain extension and modification reaction modules for 2-oxocarboxylic acids. The chain extension module RM001 is a tricarboxylic pathway where acetyl-CoA derived carbon is used to extend the chain length by one. The chain modification modules RM002 (including RM032) and RM033, together with a reductive amination step (RC00006 or RC00036), generate basic and branched-chain amino acids, respectively. The modification module RM030 is used in the biosynthesis of glucosinolates, a class of plant secondary metabolites, for conversion to oxime followed by addition of thio-glucose moiety. Furthermore, the chain extension from 2-oxoadipate to 2-oxosuberate is followed by coenzyme B biosynthesis in methonogenic archaea.

Valine/isoleucine biosynthesis, pyruvate => valine / 2-oxobutanoate => isoleucine (module M00019, complete in this genome):
(1) Pyruvate => (S)-2-Acetolactate. (S)-2-Acetolactate + CO2 <=> 2 Pyruvate (R00226, EC 2.2.1.6). Catalysed by acetolactate synthase I/II/III large subunit: JMY29_17200; acetolactate synthase I/III small subunit: ilvN (JMY29_11950).
(2) (S)-2-Acetolactate <=> 3-Hydroxy-3-methyl-2-oxobutanoic acid (R05071, EC 1.1.1.86). Catalysed by ketol-acid reductoisomerase: ilvC (JMY29_11945).
(3) 3-Hydroxy-3-methyl-2-oxobutanoic acid => (R)-2,3-Dihydroxy-3-methylbutanoate. (R)-2,3-Dihydroxy-3-methylbutanoate + NADP+ <=> 3-Hydroxy-3-methyl-2-oxobutanoic acid + NADPH + H+ (R04440, EC 1.1.1.86). Catalysed by ketol-acid reductoisomerase: ilvC.
Alternative to steps 2-3: (S)-2-Acetolactate => (R)-2,3-Dihydroxy-3-methylbutanoate. (R)-2,3-Dihydroxy-3-methylbutanoate + NADP+ <=> (S)-2-Acetolactate + NADPH + H+ (R04439, EC 1.1.1.86). Catalysed by ketol-acid reductoisomerase: ilvC.
(4) (R)-2,3-Dihydroxy-3-methylbutanoate => 3-Methyl-2-oxobutanoic acid. (R)-2,3-Dihydroxy-3-methylbutanoate <=> 3-Methyl-2-oxobutanoic acid + H2O (R04441, EC 4.2.1.9). Catalysed by dihydroxy-acid dehydratase: ilvD (JMY29_01665), ilvD (JMY29_11960).
(5) 3-Methyl-2-oxobutanoic acid <=> L-Valine. Reaction R01214.
(6) New starting compound: 2-Oxobutanoate => (S)-2-Aceto-2-hydroxybutanoate. Pyruvate + 2-Oxobutanoate <=> (S)-2-Aceto-2-hydroxybutanoate + CO2 (R08648, EC 2.2.1.6). Catalysed by acetolactate synthase I/II/III large subunit: JMY29_17200; acetolactate synthase I/III small subunit: ilvN.
(7) (S)-2-Aceto-2-hydroxybutanoate <=> (R)-3-Hydroxy-3-methyl-2-oxopentanoate (R05069, EC 1.1.1.86). Catalysed by ketol-acid reductoisomerase: ilvC.
(8) (R)-3-Hydroxy-3-methyl-2-oxopentanoate => (R)-2,3-Dihydroxy-3-methylpentanoate. (R)-2,3-Dihydroxy-3-methylpentanoate + NADP+ <=> (R)-3-Hydroxy-3-methyl-2-oxopentanoate + NADPH + H+ (R05068, EC 1.1.1.86). Catalysed by ketol-acid reductoisomerase: ilvC.
(9) (R)-2,3-Dihydroxy-3-methylpentanoate => (S)-3-Methyl-2-oxopentanoic acid. (R)-2,3-Dihydroxy-3-methylpentanoate <=> (S)-3-Methyl-2-oxopentanoic acid + H2O (R05070, EC 4.2.1.9). Catalysed by dihydroxy-acid dehydratase: ilvD.
(10) (S)-3-Methyl-2-oxopentanoic acid <=> L-Isoleucine. Reaction R02199.

Ornithine biosynthesis, glutamate => ornithine (module M00028, complete in this genome):
(1) L-Glutamate => N-Acetyl-L-glutamate. Acetyl-CoA + L-Glutamate <=> CoA + N-Acetyl-L-glutamate (R00259, EC 2.3.1.1). Catalysed by glutamate N-acetyltransferase / amino-acid N-acetyltransferase: argJ (JMY29_07750).
(2) N-Acetyl-L-glutamate => N-Acetyl-L-glutamate 5-phosphate. ATP + N-Acetyl-L-glutamate <=> ADP + N-Acetyl-L-glutamate 5-phosphate (R02649, EC 2.7.2.8). Catalysed by acetylglutamate kinase: argB (JMY29_07755).
(3) N-Acetyl-L-glutamate 5-phosphate => N-Acetyl-L-glutamate 5-semialdehyde. N-Acetyl-L-glutamate 5-semialdehyde + Orthophosphate + NADP+ <=> N-Acetyl-L-glutamate 5-phosphate + NADPH + H+ (R03443, EC 1.2.1.38). Catalysed by N-acetyl-gamma-glutamyl-phosphate reductase: argC (JMY29_07745).
(4) N-Acetyl-L-glutamate 5-semialdehyde => N-Acetylornithine. N-Acetylornithine + 2-Oxoglutarate <=> N-Acetyl-L-glutamate 5-semialdehyde + L-Glutamate (R02283, EC 2.6.1.11). Catalysed by acetylornithine/N-succinyldiaminopimelate aminotransferase: JMY29_07760.
(5) N-Acetylornithine => L-Ornithine. N-Acetylornithine + L-Glutamate <=> L-Ornithine + N-Acetyl-L-glutamate (R02282, EC 2.3.1.35). Catalysed by glutamate N-acetyltransferase / amino-acid N-acetyltransferase: argJ.

Leucine biosynthesis, 2-oxoisovalerate => 2-oxoisocaproate (module M00432, complete in this genome):
(1) 3-Methyl-2-oxobutanoic acid + Acetyl-CoA => alpha-Isopropylmalate. alpha-Isopropylmalate + CoA <=> Acetyl-CoA + 3-Methyl-2-oxobutanoic acid + H2O (R01213, EC 2.3.3.13). Catalysed by 2-isopropylmalate synthase: leuA (JMY29_10575).
(2) alpha-Isopropylmalate => (2R,3S)-3-Isopropylmalate. alpha-Isopropylmalate <=> 2-Isopropylmaleate + H2O (R03968, EC 4.2.1.33). Catalysed by 3-isopropylmalate/(R)-2-methylmalate dehydratase large subunit: leuC (JMY29_11840); 3-isopropylmalate/(R)-2-methylmalate dehydratase small subunit: leuD (JMY29_11835). Then: (2R,3S)-3-Isopropylmalate <=> 2-Isopropylmaleate + H2O (R04001, EC 4.2.1.33). Catalysed by 3-isopropylmalate/(R)-2-methylmalate dehydratase large subunit: leuC; 3-isopropylmalate/(R)-2-methylmalate dehydratase small subunit: leuD.
(3) (2R,3S)-3-Isopropylmalate => 4-Methyl-2-oxopentanoate. Reaction R04426 then R01652.

Further reactions:
(R)-2-Methylmalate => 2-Methylmaleate. (R)-2-Methylmalate <=> 2-Methylmaleate + H2O (R03896, EC 4.2.1.35). Catalysed by 3-isopropylmalate/(R)-2-methylmalate dehydratase large subunit: leuC; 3-isopropylmalate/(R)-2-methylmalate dehydratase small subunit: leuD.
2-Methylmaleate => D-erythro-3-Methylmalate. 2-Methylmaleate + H2O <=> D-erythro-3-Methylmalate (R03898, EC 4.2.1.35). Catalysed by 3-isopropylmalate/(R)-2-methylmalate dehydratase large subunit: leuC; 3-isopropylmalate/(R)-2-methylmalate dehydratase small subunit: leuD.
4-Phospho-L-aspartate => L-Aspartate 4-semialdehyde. L-Aspartate 4-semialdehyde + Orthophosphate + NADP+ <=> 4-Phospho-L-aspartate + NADPH + H+ (R02291, EC 1.2.1.11). Catalysed by aspartate-semialdehyde dehydrogenase: asd (JMY29_14430).
2-Oxoglutarate <=> L-Glutamate. L-Alanine + 2-Oxoglutarate <=> Pyruvate + L-Glutamate (R00258, EC 2.6.1.2). Catalysed by alanine-synthesizing transaminase: JMY29_13550, JMY29_17420.
Links 2-Oxoglutarate + L-Phenylalanine and L-Glutamate + Phenylpyruvate. L-Phenylalanine + 2-Oxoglutarate <=> Phenylpyruvate + L-Glutamate (R00694, EC 2.6.1.1). Catalysed by aspartate aminotransferase: JMY29_18900.
Links 2-Oxoglutarate + L-Tyrosine and L-Glutamate + 3-(4-Hydroxyphenyl)pyruvate. L-Tyrosine + 2-Oxoglutarate <=> 3-(4-Hydroxyphenyl)pyruvate + L-Glutamate (R00734, EC 2.6.1.1). Catalysed by aspartate aminotransferase: JMY29_18900.
2-Oxoglutarate => Succinyl-CoA. 2-Oxoglutarate + CoA + NAD+ <=> Succinyl-CoA + CO2 + NADH + H+ (R08549, EC 1.2.1.105). Catalysed by dihydrolipoyl dehydrogenase: lpdA (JMY29_08320); multifunctional 2-oxoglutarate metabolism enzyme: JMY29_12595.
2-Oxoadipate => Glutaryl-CoA. 2-Oxoadipate + CoA + NAD+ <=> Glutaryl-CoA + CO2 + NADH + H+ (R01933, EC 1.2.1.-). Catalysed by dihydrolipoyl dehydrogenase: lpdA.
Pyruvate => Acetyl-CoA. Pyruvate + CoA + NAD+ <=> Acetyl-CoA + CO2 + NADH + H+ (R00209, EC 1.2.1.104). Catalysed by pyruvate dehydrogenase E1 component: aceE (JMY29_11570), aceE (JMY29_16215); dihydrolipoyl dehydrogenase: lpdA; pyruvate dehydrogenase E2 component (dihydrolipoyllysine-residue acetyltransferase): sucB (JMY29_08315).
3-Methyl-2-oxobutanoic acid => 2-Methylpropanoyl-CoA. 3-Methyl-2-oxobutanoic acid + CoA + NAD+ <=> 2-Methylpropanoyl-CoA + CO2 + NADH + H+ (R01210, EC 1.2.1.25). Catalysed by 2-oxoisovalerate dehydrogenase E1 component subunit alpha: pdhA (JMY29_18815); 2-oxoisovalerate dehydrogenase E1 component subunit beta: JMY29_07195, JMY29_12100, JMY29_18810; dihydrolipoyl dehydrogenase: lpdA; 2-oxoisovalerate dehydrogenase E2 component (dihydrolipoyl transacylase): JMY29_07200, JMY29_15150, JMY29_18805.
(S)-3-Methyl-2-oxopentanoic acid => (S)-2-Methylbutanoyl-CoA. (S)-3-Methyl-2-oxopentanoic acid + CoA + NAD+ <=> (S)-2-Methylbutanoyl-CoA + CO2 + NADH + H+ (R03171, EC 1.2.1.25). Catalysed by 2-oxoisovalerate dehydrogenase E1 component subunit alpha: pdhA; 2-oxoisovalerate dehydrogenase E1 component subunit beta: JMY29_07195, JMY29_12100, JMY29_18810; dihydrolipoyl dehydrogenase: lpdA; 2-oxoisovalerate dehydrogenase E2 component (dihydrolipoyl transacylase): JMY29_07200, JMY29_15150, JMY29_18805.
Oxaloacetate <=> L-Aspartate. L-Aspartate + 2-Oxoglutarate <=> Oxaloacetate + L-Glutamate (R00355, EC 2.6.1.1). Catalysed by aspartate aminotransferase: JMY29_18900.
alpha-Isopropylmalate => (2R,3S)-3-Isopropylmalate. (2R,3S)-3-Isopropylmalate <=> alpha-Isopropylmalate (R10170, EC 4.2.1.33). Catalysed by 3-isopropylmalate/(R)-2-methylmalate dehydratase large subunit: leuC; 3-isopropylmalate/(R)-2-methylmalate dehydratase small subunit: leuD.
4-Methyl-2-oxopentanoate => 3-Methylbutanoyl-CoA. 4-Methyl-2-oxopentanoate + CoA + NAD+ <=> 3-Methylbutanoyl-CoA + CO2 + NADH + H+ (R01651, EC 1.2.1.25). Catalysed by 2-oxoisovalerate dehydrogenase E1 component subunit alpha: pdhA; 2-oxoisovalerate dehydrogenase E1 component subunit beta: JMY29_07195, JMY29_12100, JMY29_18810; dihydrolipoyl dehydrogenase: lpdA; 2-oxoisovalerate dehydrogenase E2 component (dihydrolipoyl transacylase): JMY29_07200, JMY29_15150, JMY29_18805.
L-Alanine <=> Pyruvate. L-Alanine + Glyoxylate <=> Pyruvate + Glycine (R00369, EC 2.6.1.44). Catalysed by alanine-glyoxylate transaminase / serine-glyoxylate transaminase / serine-pyruvate transaminase: JMY29_16860.
2-(2'-Methylthio)ethylmalic acid <=> 3-(2'-Methylthio)ethylmalic acid (R08620, EC 4.2.1.170). Catalysed by 3-isopropylmalate/(R)-2-methylmalate dehydratase large subunit: leuC.
2-(3'-Methylthio)propylmalic acid <=> 3-(3'-Methylthio)propylmalic acid (R08624, EC 4.2.1.170). Catalysed by 3-isopropylmalate/(R)-2-methylmalate dehydratase large subunit: leuC.
2-(4'-Methylthio)butylmalic acid <=> 3-(4'-Methylthio)butylmalic acid (R08628, EC 4.2.1.170). Catalysed by 3-isopropylmalate/(R)-2-methylmalate dehydratase large subunit: leuC.
2-(5'-Methylthio)pentylmalic acid <=> 3-(5'-Methylthio)pentylmalic acid (R08634, EC 4.2.1.170). Catalysed by 3-isopropylmalate/(R)-2-methylmalate dehydratase large subunit: leuC.
2-(6'-Methylthio)hexylmalic acid <=> 3-(6'-Methylthio)hexylmalic acid (R08641, EC 4.2.1.170). Catalysed by 3-isopropylmalate/(R)-2-methylmalate dehydratase large subunit: leuC.
2-(7'-Methylthio)heptylmalic acid <=> 3-(7'-Methylthio)heptylmalic acid (R08645, EC 4.2.1.170). Catalysed by 3-isopropylmalate/(R)-2-methylmalate dehydratase large subunit: leuC.

Modules complete in this genome:
Valine/isoleucine biosynthesis, pyruvate => valine / 2-oxobutanoate => isoleucine (M00019)
Ornithine biosynthesis, glutamate => ornithine (M00028)
Citrate cycle, second carbon oxidation, 2-oxoglutarate => oxaloacetate (M00011)
Leucine biosynthesis, 2-oxoisovalerate => 2-oxoisocaproate (M00432)
Pyruvate oxidation, pyruvate => acetyl-CoA (M00307)
